KBase model GCF_000248095.2: Transport, Inner Membrane
Organism: Limosilactobacillus mucosae LM1
32 reactions and 42 genes.
The model file names no subsystems; reactions are grouped by the subsystem or pathway that their identifiers have in BiGG, VMH, KEGG or MetaCyc, so a group may be only a fragment of its pathway.

reaction | equation | compartment | EC | gene rule | PMID
rxn05569_c0: D-glucosamine transport via PEP:Pyr PTS | Phosphoenolpyruvate [cytosol] + GLUM [extracellular space] ⇌ Pyruvate [cytosol] + D-Glucosamine phosphate [cytosol] | several | - | LBLM1_RS00395 and LBLM1_RS01860 | -
rxn05560_c0: D-fructose transport via PEP:Pyr PTS | Phosphoenolpyruvate [cytosol] + D-Fructose [extracellular space] ⇌ Pyruvate [cytosol] + D-fructose-1-phosphate [cytosol] | several | - | LBLM1_RS00395 and LBLM1_RS01860 | -
rxn05617_c0: mannitol transport via PEP:Pyr PTS | Phosphoenolpyruvate [cytosol] + D-Mannitol [extracellular space] ⇌ Pyruvate [cytosol] + D-mannitol-1-phosphate [cytosol] | several | - | LBLM1_RS00395 and LBLM1_RS01860 | -
rxn05607_c0: maltose transport via PEP:Pyr PTS | Phosphoenolpyruvate [cytosol] + Maltose [extracellular space] ⇌ Pyruvate [cytosol] + maltose-6-phosphate [cytosol] | several | - | LBLM1_RS00395 and LBLM1_RS01860 | -
rxn05655_c0: sucrose transport via PEP:Pyr PTS | Phosphoenolpyruvate [cytosol] + Sucrose [extracellular space] ⇌ Pyruvate [cytosol] + 6-Phosphosucrose [cytosol] | several | - | LBLM1_RS00395 and LBLM1_RS01860 and LBLM1_RS01145 | -
rxn05567_c0: Galactitol transport via PEP:Pyr PTS | Phosphoenolpyruvate [cytosol] + Dulcose [extracellular space] ⇌ Pyruvate [cytosol] + Galactitol 1-phosphate [cytosol] | several | - | LBLM1_RS00660 and LBLM1_RS00395 and LBLM1_RS01860 | -
rxn05485_c0: N-Acetyl-D-glucosamine transport via PEP:Pyr PTS | Phosphoenolpyruvate [cytosol] + N-Acetyl-D-glucosamine [extracellular space] ⇌ Pyruvate [cytosol] + N-Acetyl-D-glucosamine 6-phosphate [cytosol] | several | - | LBLM1_RS00395 and LBLM1_RS01860 | -
rxn05501_c0: arbutin transport via PEP:Pyr PTS | Phosphoenolpyruvate [cytosol] + Ursin [extracellular space] ⇌ Pyruvate [cytosol] + Arbutin-6P [cytosol] | several | - | LBLM1_RS00395 and LBLM1_RS01860 | -
rxn10184_c0: D-sorbitol transport via PEP:Pyr PTS | Phosphoenolpyruvate [cytosol] + Sorbitol [extracellular space] ⇌ Pyruvate [cytosol] + Sorbitol 6-phosphate [cytosol] | several | - | LBLM1_RS00395 and LBLM1_RS01860 | -
rxn05610_c0: D-mannose transport via PEP:Pyr PTS | Phosphoenolpyruvate [cytosol] + D-Mannose [extracellular space] ⇌ Pyruvate [cytosol] + D-mannose-6-phosphate [cytosol] | several | - | LBLM1_RS06120 or (LBLM1_RS06125 and LBLM1_RS00395 and LBLM1_RS01860 and LBLM1_RS06130) | -
rxn05226_c0: D-glucose transport via PEP:Pyr PTS | D-Glucose [extracellular space] + Phosphoenolpyruvate [cytosol] ⇌ Pyruvate [cytosol] + D-glucose-6-phosphate [cytosol] | several | - | LBLM1_RS00395 and LBLM1_RS01860 | -
rxn02005_c0: trehalose transport via PEP:Pyr PTS | Phosphoenolpyruvate [cytosol] + TRHL [extracellular space] ⇌ Pyruvate [cytosol] + Trehalose 6-phosphate [cytosol] | several | - | LBLM1_RS00395 and LBLM1_RS01860 | -
rxn05298_c0: Na+/glutamate symport | L-Glutamate [extracellular space] + Na+ [extracellular space] ⇌ L-Glutamate [cytosol] + Na+ [cytosol] | several | - | LBLM1_RS00280 | -
rxn05161_c0: nonpolar-amino-acid-transporting ATPase | H2O [cytosol] + ATP [cytosol] + L-Leucine [extracellular space] → ADP [cytosol] + Phosphate [cytosol] + H+ [cytosol] + L-Leucine [cytosol] | several | 3.6.3.22 | LBLM1_RS10275 or LBLM1_RS10295 or LBLM1_RS10285 or LBLM1_RS10280 or LBLM1_RS10290 | -
rxn05571_c0: D-gluconate transport via proton symport, reversible | H+ [extracellular space] + GLCN [extracellular space] ⇌ H+ [cytosol] + GLCN [cytosol] | several | - | LBLM1_RS04900 | -
rxn10131_c0: arginine/ornithine antiporter | L-Arginine [extracellular space] + Ornithine [cytosol] ⇌ L-Arginine [cytosol] + Ornithine [extracellular space] | several | - | LBLM1_RS10020 and LBLM1_RS10490 and LBLM1_RS10520 and LBLM1_RS02345 and LBLM1_RS06215 | -
rxn05219_c0: nonpolar-amino-acid-transporting ATPase | H2O [cytosol] + ATP [cytosol] + L-Methionine [extracellular space] → ADP [cytosol] + Phosphate [cytosol] + L-Methionine [cytosol] + H+ [cytosol] | several | 3.6.3.22 | LBLM1_RS04420 and LBLM1_RS08520 and LBLM1_RS08530 | -
rxn05159_c0: choline transport via ABC system | H2O [cytosol] + ATP [cytosol] + Choline [extracellular space] → ADP [cytosol] + Phosphate [cytosol] + H+ [cytosol] + Choline [cytosol] | several | - | LBLM1_RS04315 and LBLM1_RS04305 and LBLM1_RS04300 and LBLM1_RS04310 | -
rxn05175_c0: spermidine transport via ABC system | H2O [cytosol] + ATP [cytosol] + Spermidine [extracellular space] → ADP [cytosol] + Phosphate [cytosol] + H+ [cytosol] + Spermidine [cytosol] | several | 3.6.3.31 | LBLM1_RS00750 and LBLM1_RS00740 and LBLM1_RS00755 and LBLM1_RS00745 | -
rxn05671_c0: D-xylose transport in via proton symport | H+ [extracellular space] + Xylose [extracellular space] ⇌ H+ [cytosol] + Xylose [cytosol] | several | - | LBLM1_RS08850 or (LBLM1_RS08770 and LBLM1_RS08870) | -
rxn05183_c0: D-methionine transport via ABC system | H2O [cytosol] + ATP [cytosol] + D-Methionine [extracellular space] → ADP [cytosol] + Phosphate [cytosol] + H+ [cytosol] + D-Methionine [cytosol] | several | 7.4.2.j | LBLM1_RS04420 and LBLM1_RS08520 and LBLM1_RS08530 | -
rxn05163_c0: putrescine transport via ABC system | H2O [cytosol] + ATP [cytosol] + Putrescine [extracellular space] → ADP [cytosol] + Phosphate [cytosol] + H+ [cytosol] + Putrescine [cytosol] | several | 3.6.3.31 | LBLM1_RS00740 and LBLM1_RS00755 and LBLM1_RS00745 and LBLM1_RS00750 | -
rxn05566_c0: D-galactose transport in via proton symport | H+ [extracellular space] + Galactose [extracellular space] ⇌ H+ [cytosol] + Galactose [cytosol] | several | - | LBLM1_RS00565 | -
rxn05181_c0: Glycine betaine transport via ABC system | H2O [cytosol] + ATP [cytosol] + BET [extracellular space] → ADP [cytosol] + Phosphate [cytosol] + H+ [cytosol] + BET [cytosol] | several | 3.A.1.12.- | LBLM1_RS05250 or LBLM1_RS05255 | -
rxn05165_c0: nonpolar-amino-acid-transporting ATPase | H2O [cytosol] + ATP [cytosol] + L-Proline [extracellular space] → ADP [cytosol] + Phosphate [cytosol] + H+ [cytosol] + L-Proline [cytosol] | several | 3.6.3.22 | LBLM1_RS05250 or LBLM1_RS05255 | -
rxn05618_c0: manganese transport in via proton symport | Mn2+ [extracellular space] + H+ [extracellular space] → Mn2+ [cytosol] + H+ [cytosol] | several | 2.A.55.-.- | LBLM1_RS00085 | -
rxn05180_c0: Carnitine-ABC transport | H2O [cytosol] + ATP [cytosol] + Carnitine [extracellular space] → ADP [cytosol] + Phosphate [cytosol] + H+ [cytosol] + Carnitine [cytosol] | several | - | LBLM1_RS04315 and LBLM1_RS04305 and LBLM1_RS04300 and LBLM1_RS04310 | -
rxn05160_c0: monosaccharide-transporting ATPase | H2O [cytosol] + ATP [cytosol] + D-Ribose [extracellular space] → ADP [cytosol] + Phosphate [cytosol] + H+ [cytosol] + D-Ribose [cytosol] | several | 3.6.3.17 | LBLM1_RS00560 | -
rxn05179_c0: nonpolar-amino-acid-transporting ATPase | H2O [cytosol] + ATP [cytosol] + L-Isoleucine [extracellular space] → ADP [cytosol] + Phosphate [cytosol] + H+ [cytosol] + L-Isoleucine [cytosol] | several | 3.6.3.22 | LBLM1_RS10275 or LBLM1_RS10295 or LBLM1_RS10285 or LBLM1_RS10280 or LBLM1_RS10290 | -
rxn05155_c0: ATP phosphohydrolase (polar-amino-acid-importing) | H2O [cytosol] + ATP [cytosol] + L-Glutamine [extracellular space] → ADP [cytosol] + Phosphate [cytosol] + L-Glutamine [cytosol] + H+ [cytosol] | several | 3.6.3.21, 7.4.2.1 | LBLM1_RS10505 and LBLM1_RS10500 | -
rxn05168_c0: nonpolar-amino-acid-transporting ATPase | H2O [cytosol] + ATP [cytosol] + L-Valine [extracellular space] → ADP [cytosol] + Phosphate [cytosol] + H+ [cytosol] + L-Valine [cytosol] | several | 3.6.3.22 | LBLM1_RS10275 or LBLM1_RS10295 or LBLM1_RS10285 or LBLM1_RS10280 or LBLM1_RS10290 | -
rxn05177_c0: thiamine transport via ABC system | H2O [cytosol] + ATP [cytosol] + Thiamin [extracellular space] → ADP [cytosol] + Phosphate [cytosol] + H+ [cytosol] + Thiamin [cytosol] | several | 7.6.2.p | LBLM1_RS00470 and LBLM1_RS00475 | -

Genes: LBLM1_RS00395, LBLM1_RS01860, LBLM1_RS00280, LBLM1_RS10275, LBLM1_RS10295, LBLM1_RS10285, LBLM1_RS10280, LBLM1_RS10290, LBLM1_RS04900, LBLM1_RS10020, LBLM1_RS10490, LBLM1_RS10520, LBLM1_RS02345, LBLM1_RS06215, LBLM1_RS04420, LBLM1_RS08520, LBLM1_RS08530, LBLM1_RS04315, LBLM1_RS04305, LBLM1_RS04300, LBLM1_RS04310, LBLM1_RS01145, LBLM1_RS00660, LBLM1_RS00750, LBLM1_RS00740, LBLM1_RS00755, LBLM1_RS00745, LBLM1_RS08850, LBLM1_RS08770, LBLM1_RS08870, LBLM1_RS00565, LBLM1_RS06120, LBLM1_RS06125, LBLM1_RS06130, LBLM1_RS05250, LBLM1_RS05255, LBLM1_RS00085, LBLM1_RS00560, LBLM1_RS10505, LBLM1_RS10500, LBLM1_RS00470, LBLM1_RS00475